# Metabolic pathways - Brachyspira pilosicoli WesB (part 3 of 5)
KEGG pathway bpw01100
Organism: Brachyspira pilosicoli WesB (Prokaryotes > Bacteria > Spirochaetota > Brachyspira)
The steps and any description are KEGG's general ones. This genome's genes are matched to them by orthology.

[CDP-Abe biosynthesis, Glc-1P => CDP-Abe (module M01030, partly present)]
(2) CDP-glucose <=> CDP-4-dehydro-6-deoxy-D-glucose. CDP-glucose <=> CDP-4-dehydro-6-deoxy-D-glucose + H2O (R02426, EC 4.2.1.45). Catalysed by CDP-glucose 4,6-dehydratase: WESB_0128.
(3) CDP-4-dehydro-6-deoxy-D-glucose <=> CDP-4-dehydro-3,6-dideoxy-D-glucose. CDP-4-dehydro-3,6-dideoxy-D-glucose + NAD+ + H2O <=> CDP-4-dehydro-6-deoxy-D-glucose + NADH + H+ (R03391, EC 1.17.1.1). Catalysed by CDP-4-dehydro-6-deoxyglucose reductase, E1: WESB_0129. Alternatively: CDP-4-dehydro-3,6-dideoxy-D-glucose + NADP+ + H2O <=> CDP-4-dehydro-6-deoxy-D-glucose + NADPH + H+ (R03392, EC 1.17.1.1). Catalysed by CDP-4-dehydro-6-deoxyglucose reductase, E1: WESB_0129.
(4) CDP-4-dehydro-3,6-dideoxy-D-glucose <=> CDP-abequose. Reaction R08711. No gene is listed for this step.

[Tyrosine biosynthesis, chorismate => HPP => tyrosine (module M00025, partly present)]
(1) Chorismate <=> Prephenate (R01715, EC 5.4.99.5). Catalysed by chorismate mutase / prephenate dehydratase: WESB_2418.
(2) Prephenate <=> 3-(4-Hydroxyphenyl)pyruvate. Prephenate + NAD+ <=> 3-(4-Hydroxyphenyl)pyruvate + CO2 + NADH + H+ (R01728, EC 1.3.1.12). Catalysed by prephenate dehydrogenase: WESB_0881.
(3) 3-(4-Hydroxyphenyl)pyruvate <=> L-Tyrosine. L-Tyrosine + 2-Oxoglutarate <=> 3-(4-Hydroxyphenyl)pyruvate + L-Glutamate (R00734, EC 2.6.1.1, 2.6.1.9). Catalysed by aspartate aminotransferase: WESB_1083; histidinol-phosphate aminotransferase: hisC (WESB_1874).

[C10-C20 isoprenoid biosynthesis, bacteria (module M00364, partly present)]
(1) Dimethylallyl diphosphate + Isopentenyl diphosphate <=> Geranyl diphosphate. Dimethylallyl diphosphate + Isopentenyl diphosphate <=> Diphosphate + Geranyl diphosphate (R01658, EC 2.5.1.1). Catalysed by geranylgeranyl diphosphate synthase, type II: WESB_1718.
(2) Geranyl diphosphate + Isopentenyl diphosphate <=> trans,trans-Farnesyl diphosphate. Geranyl diphosphate + Isopentenyl diphosphate <=> Diphosphate + trans,trans-Farnesyl diphosphate (R02003, EC 2.5.1.10). Catalysed by geranylgeranyl diphosphate synthase, type II: WESB_1718.
(3) trans,trans-Farnesyl diphosphate + Isopentenyl diphosphate <=> Geranylgeranyl diphosphate. trans,trans-Farnesyl diphosphate + Isopentenyl diphosphate <=> Diphosphate + Geranylgeranyl diphosphate (R02061, EC 2.5.1.29). Catalysed by geranylgeranyl diphosphate synthase, type II: WESB_1718.

[Adenine ribonucleotide biosynthesis, IMP => ADP,ATP (module M00049, partly present)]
(1) IMP <=> N6-(1,2-Dicarboxyethyl)-AMP. GTP + IMP + L-Aspartate <=> GDP + Orthophosphate + N6-(1,2-Dicarboxyethyl)-AMP (R01135, EC 6.3.4.4). Catalysed by adenylosuccinate synthase: purA (WESB_2292).
(2) N6-(1,2-Dicarboxyethyl)-AMP <=> AMP. N6-(1,2-Dicarboxyethyl)-AMP <=> Fumarate + AMP (R01083, EC 4.3.2.2). Catalysed by adenylosuccinate lyase: purB.
(3) AMP <=> ADP. ATP + AMP <=> 2 ADP (R00127, EC 2.7.4.3). Catalysed by adenylate kinase: kad (WESB_1390).
(4) ADP <=> ATP. Reaction R00331. No gene is listed for this step.

[Pyrimidine ribonucleotide biosynthesis, UMP => UDP/UTP,CDP/CTP (module M00052, partly present)]
(1) UMP <=> UDP. ATP + UMP <=> ADP + UDP (R00158, EC 2.7.4.22). Catalysed by uridylate kinase: WESB_1877.
(2) UDP <=> UTP. Reaction R00156. No gene is listed for this step.
(3) UTP <=> CTP. ATP + UTP + Ammonia <=> ADP + Orthophosphate + CTP (R00571, EC 6.3.4.2). Catalysed by CTP synthase: WESB_0882. Alternatively: ATP + UTP + L-Glutamine + H2O <=> ADP + Orthophosphate + CTP + L-Glutamate (R00573, EC 6.3.4.2). Catalysed by CTP synthase: WESB_0882.
(4) CTP <=> CDP. Reaction R00570. No gene is listed for this step.

[Biotin biosynthesis, pimeloyl-ACP/CoA => biotin (module M00123, partly present)]
(1) Pimeloyl-[acyl-carrier protein] <=> 8-Amino-7-oxononanoate. Reaction R10124. No gene is listed for this step.
(2) New starting compound: Pimeloyl-CoA <=> 8-Amino-7-oxononanoate. Reaction R03210. No gene is listed for this step.
(3) 8-Amino-7-oxononanoate <=> 7,8-Diaminononanoate. S-Adenosyl-L-methionine + 8-Amino-7-oxononanoate <=> S-Adenosyl-4-methylthio-2-oxobutanoate + 7,8-Diaminononanoate (R03231, EC 2.6.1.62). Catalysed by adenosylmethionine---8-amino-7-oxononanoate aminotransferase: bioA (WESB_2112).
(4) 7,8-Diaminononanoate <=> Dethiobiotin. ATP + 7,8-Diaminononanoate + CO2 <=> ADP + Orthophosphate + Dethiobiotin (R03182, EC 6.3.3.3). Catalysed by dethiobiotin synthetase: bioD (WESB_2111).
(5) Dethiobiotin <=> Biotin. Dethiobiotin + Sulfur donor + 2 S-Adenosyl-L-methionine + 2 e- + 2 H+ <=> Biotin + 2 L-Methionine + 2 5'-Deoxyadenosine (R01078, EC 2.8.1.6). Catalysed by biotin synthase: bioB (WESB_0915), bioB1 (WESB_2110).

[Isoleucine biosynthesis, pyruvate => 2-oxobutanoate (module M00535, partly present)]
(1) Pyruvate <=> (R)-2-Methylmalate. Reaction R07399. No gene is listed for this step.
(2) (R)-2-Methylmalate <=> 2-Methylmaleate. (R)-2-Methylmalate <=> 2-Methylmaleate + H2O (R03896, EC 4.2.1.35). Catalysed by 3-isopropylmalate/(R)-2-methylmalate dehydratase large subunit: WESB_1165; 3-isopropylmalate/(R)-2-methylmalate dehydratase small subunit: leuD.
(3) 2-Methylmaleate <=> D-erythro-3-Methylmalate. 2-Methylmaleate + H2O <=> D-erythro-3-Methylmalate (R03898, EC 4.2.1.35). Catalysed by 3-isopropylmalate/(R)-2-methylmalate dehydratase large subunit: WESB_1165; 3-isopropylmalate/(R)-2-methylmalate dehydratase small subunit: leuD.
(4) D-erythro-3-Methylmalate <=> 2-Oxobutanoate. 2-Oxobutanoate + CO2 + NADH + H+ <=> D-erythro-3-Methylmalate + NAD+ (R00994, EC 1.1.1.85). Catalysed by 3-isopropylmalate dehydrogenase: leuB.

[Fatty acid biosynthesis, initiation (module M00082, partly present)]
(1) Acetyl-CoA <=> Malonyl-CoA. Reaction R00742. No gene is listed for this step.
(2) Malonyl-CoA <=> Malonyl-[acyl-carrier protein]. Malonyl-CoA + Acyl-carrier protein <=> CoA + Malonyl-[acyl-carrier protein] (R01626, EC 2.3.1.39). Catalysed by [acyl-carrier-protein] S-malonyltransferase: fabD (WESB_0159).
(3) From the substrate of step 1: Acetyl-CoA <=> Acetyl-[acyl-carrier protein]. Reaction R01624. No gene is listed for this step.
(4) Acetyl-[acyl-carrier protein] + Malonyl-[acyl-carrier protein] <=> Acetoacetyl-[acp]. Reaction R04355 (WESB_1833), as in step 1 of module M00083.
Alternative to steps 3-4: Acetyl-CoA + Malonyl-[acyl-carrier protein] <=> Acetoacetyl-[acp]. Acetyl-CoA + Malonyl-[acyl-carrier protein] <=> Acetoacetyl-[acp] + CoA + CO2 (R10707, EC 2.3.1.180). Catalysed by 3-oxoacyl-[acyl-carrier-protein] synthase III: fabH (WESB_0118), fab (WESB_0376), WESB_0838.

[Guanine ribonucleotide degradation, GMP => Urate (module M00959, partly present)]
(1) GMP <=> Guanosine. GMP + H2O <=> Guanosine + Orthophosphate (R01227, EC 3.1.3.5). Catalysed by 5'-nucleotidase: WESB_1246; 5'-nucleotidase / UDP-sugar diphosphatase: WESB_1863.
(2) Guanosine <=> Guanine. Guanosine + Orthophosphate <=> Guanine + alpha-D-Ribose 1-phosphate (R02147, EC 2.4.2.1). Catalysed by purine-nucleoside phosphorylase: deoD; purine-nucleoside/S-methyl-5'-thioadenosine phosphorylase / adenosine deaminase: WESB_1169.
(3) Guanine <=> Xanthine. Reaction R01676. No gene is listed for this step.
(4) Xanthine <=> Urate. Reaction R02103 (coxM), as in step 7 of module M00958.

[Thiamine biosynthesis, archaea, AIR (+ NAD+) => TMP/TPP (module M00896, partly present)]
(1) Glycine + NAD+ <=> ADP-5-ethyl-4-methylthiazole-2-carboxylate. Reaction R12026. No gene is listed for this step.
(2) ADP-5-ethyl-4-methylthiazole-2-carboxylate <=> 2-(2-Carboxy-4-methylthiazol-5-yl)ethyl phosphate. Reaction R10711. No gene is listed for this step.
(3) New starting compound: Aminoimidazole ribotide <=> 4-Amino-2-methyl-5-(phosphooxymethyl)pyrimidine. Reaction R03472. No gene is listed for this step.
(4) 4-Amino-2-methyl-5-(phosphooxymethyl)pyrimidine <=> 4-Amino-5-hydroxymethyl-2-methylpyrimidine diphosphate. Reaction R04509 (thiD), as in step 3 of module M00899.
(5) 4-Amino-5-hydroxymethyl-2-methylpyrimidine diphosphate + 2-(2-Carboxy-4-methylthiazol-5-yl)ethyl phosphate <=> Thiamin monophosphate. 4-Amino-5-hydroxymethyl-2-methylpyrimidine diphosphate + 2-(2-Carboxy-4-methylthiazol-5-yl)ethyl phosphate <=> Thiamin monophosphate + Diphosphate + CO2 (R10712, EC 2.5.1.3). Catalysed by thiamine-phosphate pyrophosphorylase: WESB_1891.
(6) Thiamin monophosphate <=> Thiamin diphosphate. ATP + Thiamin monophosphate <=> ADP + Thiamin diphosphate (R00617, EC 2.7.4.16). Catalysed by thiamine-monophosphate kinase: WESB_0608.

[Serine biosynthesis, glycerate-3P => serine (module M00020, partly present)]
(1) 3-Phospho-D-glycerate <=> 3-Phosphonooxypyruvate. 3-Phospho-D-glycerate + NAD+ <=> 3-Phosphonooxypyruvate + NADH + H+ (R01513, EC 1.1.1.95). Catalysed by D-3-phosphoglycerate dehydrogenase / 2-oxoglutarate reductase: serA (WESB_1583).
(2) 3-Phosphonooxypyruvate <=> O-Phospho-L-serine. Reaction R04173. No gene is listed for this step.
(3) O-Phospho-L-serine <=> L-Serine. O-Phospho-L-serine + H2O <=> L-Serine + Orthophosphate (R00582, EC 3.1.3.3). Catalysed by phosphoserine phosphatase: serB (WESB_1584).

[Methionine degradation (module M00035, partly present)]
(1) L-Methionine <=> S-Adenosyl-L-methionine. Orthophosphate + Diphosphate + S-Adenosyl-L-methionine <=> ATP + L-Methionine + H2O (R00177, EC 2.5.1.6). Catalysed by S-adenosylmethionine synthetase: metK (WESB_0999).
(2) S-Adenosyl-L-methionine <=> S-Adenosyl-L-homocysteine. S-Adenosyl-L-methionine + DNA cytosine <=> S-Adenosyl-L-homocysteine + 5-Methylcytosine in DNA (R04858, EC 2.1.1.37). Catalysed by DNA (cytosine-5)-methyltransferase 1: WESB_0034, WESB_0702, WESB_2404.
(3) S-Adenosyl-L-homocysteine <=> L-Homocysteine. Reaction R00192. No gene is listed for this step.
(4) L-Serine + L-Homocysteine <=> L-Cystathionine. Reaction R01290. No gene is listed for this step.

[Glycogen degradation, glycogen => glucose-6P (module M00855, partly present)]
(1) Starch <=> D-Glucose 1-phosphate. Starch + Orthophosphate <=> Amylose + D-Glucose 1-phosphate (R02111, EC 2.4.1.1). Catalysed by glycogen phosphorylase: WESB_1141; 4-alpha-glucanotransferase: WESB_1097.
(2) D-Glucose 1-phosphate <=> D-Glucose 6-phosphate (R08639, EC 5.4.2.2). Catalysed by phosphoglucomutase: WESB_2585.

[GDP-DDmanHep biosynthesis, sedoheptulose-7P => GDP-DDmanHep (module M01028, partly present)]
(1) Sedoheptulose 7-phosphate <=> D-glycero-alpha-D-manno-Heptose 7-phosphate (R09769, EC 5.3.1.28). Catalysed by D-sedoheptulose 7-phosphate isomerase: gmhA.
(2) D-glycero-alpha-D-manno-Heptose 7-phosphate <=> D-glycero-alpha-D-manno-Heptose 1,7-bisphosphate. Reaction R09770. No gene is listed for this step.
(3) D-glycero-alpha-D-manno-Heptose 1,7-bisphosphate <=> D-glycero-alpha-D-manno-Heptose 1-phosphate. D-glycero-alpha-D-manno-Heptose 1,7-bisphosphate + H2O <=> D-glycero-alpha-D-manno-Heptose 1-phosphate + Orthophosphate (R09771, EC 3.1.3.83). Catalysed by D-glycero-D-manno-heptose 1,7-bisphosphate phosphatase: WESB_2213.
(4) D-glycero-alpha-D-manno-Heptose 1-phosphate <=> GDP-D-glycero-alpha-D-manno-heptose. Reaction R09772. No gene is listed for this step.

[UDP-Xyl/L-Ara biosynthesis, UDP-Glc => UDP-Xyl => UDP-L-Ala (module M00997, partly present)]
(1) UDP-glucose <=> UDP-glucuronate. UDP-glucose + H2O + 2 NAD+ <=> UDP-glucuronate + 2 NADH + 2 H+ (R00286, EC 1.1.1.22). Catalysed by UDPglucose 6-dehydrogenase: ugd (WESB_1551).
(2) UDP-glucuronate <=> UDP-D-xylose. UDP-glucuronate <=> UDP-D-xylose + CO2 (R01384, EC 4.1.1.35). Catalysed by UDP-glucuronate decarboxylase: WESB_2572.
(3) UDP-D-xylose <=> UDP-L-arabinose. Reaction R01473. No gene is listed for this step.

[dTDP-6-deoxy-L-Tal biosynthesis, Glc-1P => dTDP-6-deoxy-L-Tal (module M01022, partly present)]
(1) D-Glucose 1-phosphate <=> dTDP-glucose. dTTP + D-Glucose 1-phosphate <=> Diphosphate + dTDP-glucose (R02328, EC 2.7.7.24). Catalysed by glucose-1-phosphate thymidylyltransferase: WESB_0523.
(2) dTDP-glucose <=> dTDP-4-oxo-6-deoxy-D-glucose. Reaction R06513. No gene is listed for this step.
(3) dTDP-4-oxo-6-deoxy-D-glucose <=> dTDP-4-dehydro-beta-L-rhamnose (R06514, EC 5.1.3.13). Catalysed by dTDP-4-dehydrorhamnose 3,5-epimerase: rfbC (WESB_0130), rfbC1 (WESB_0131).
(4) dTDP-4-dehydro-beta-L-rhamnose <=> dTDP-6-deoxy-beta-L-talose. Reaction R10190 or R02776. No gene is listed for this step.

[Further reactions]
Hexanoyl-CoA <=> trans-Hex-2-enoyl-CoA. Hexanoyl-CoA + FAD <=> trans-Hex-2-enoyl-CoA + FADH2 (R04751, EC 1.3.8.1). Catalysed by butyryl-CoA dehydrogenase: WESB_2382.
3-Oxohexanoyl-CoA <=> Butanoyl-CoA + Acetyl-CoA. Acetyl-CoA + Butanoyl-CoA <=> CoA + 3-Oxohexanoyl-CoA (R01177, EC 2.3.1.9). Catalysed by acetyl-CoA C-acetyltransferase: WESB_0374, WESB_2023.
Butanoyl-CoA <=> Crotonoyl-CoA. Butanoyl-CoA + FAD <=> FADH2 + Crotonoyl-CoA (R01175, EC 1.3.8.1). Catalysed by butyryl-CoA dehydrogenase: WESB_2382.
Crotonoyl-CoA <=> (S)-3-Hydroxybutanoyl-CoA. (S)-3-Hydroxybutanoyl-CoA <=> Crotonoyl-CoA + H2O (R03026, EC 4.2.1.150). Catalysed by short-chain-enoyl-CoA hydratase: crt (WESB_2022).
Acetoacetyl-CoA <=> Acetyl-CoA. 2 Acetyl-CoA <=> CoA + Acetoacetyl-CoA (R00238, EC 2.3.1.9). Catalysed by acetyl-CoA C-acetyltransferase: WESB_0374, WESB_2023.
trans,trans-Farnesyl diphosphate <=> Presqualene diphosphate. 2 trans,trans-Farnesyl diphosphate <=> Diphosphate + Presqualene diphosphate (R00702, EC 2.5.1.21). Catalysed by farnesyl-diphosphate farnesyltransferase: WESB_0660.
Presqualene diphosphate <=> Squalene. Presqualene diphosphate + NADPH + H+ <=> Diphosphate + Squalene + NADP+ (R02872, EC 2.5.1.21). Catalysed by farnesyl-diphosphate farnesyltransferase: WESB_0660.
Acetaldehyde <=> Acetyl-CoA. Acetaldehyde + CoA + NAD+ <=> Acetyl-CoA + NADH + H+ (R00228, EC 1.2.1.10). Catalysed by acetaldehyde dehydrogenase / alcohol dehydrogenase: WESB_0505.
Acetyl-CoA <=> Pyruvate. 2 Reduced ferredoxin + Acetyl-CoA + CO2 + 2 H+ <=> 2 Oxidized ferredoxin + Pyruvate + CoA (R01196, EC 1.2.7.1, 1.2.7.11). Catalysed by pyruvate ferredoxin oxidoreductase alpha subunit: WESB_2259; pyruvate ferredoxin oxidoreductase gamma subunit: WESB_2260; 2-oxoglutarate/2-oxoacid ferredoxin oxidoreductase subunit alpha: WESB_0356; 2-oxoglutarate/2-oxoacid ferredoxin oxidoreductase subunit beta: WESB_0357.
Pyruvate <=> Oxaloacetate. ATP + Pyruvate + HCO3- <=> ADP + Orthophosphate + Oxaloacetate (R00344, EC 6.4.1.1). Catalysed by pyruvate carboxylase subunit B: WESB_1472.
(R)-3-Hydroxybutanoyl-CoA <=> Crotonoyl-CoA. (R)-3-Hydroxybutanoyl-CoA <=> Crotonoyl-CoA + H2O (R03027, EC 4.2.1.55). Catalysed by 3-hydroxybutyryl-CoA dehydratase: WESB_2381.
2-Oxoglutarate <=> L-Glutamate. L-Glutamate + NADP+ + H2O <=> 2-Oxoglutarate + Ammonia + NADPH + H+ (R00248, EC 1.4.1.13, 1.4.1.4). Catalysed by glutamate dehydrogenase (NADP+): WESB_0103; glutamate synthase (NADPH) small chain: WESB_1738.
D-Erythrose 4-phosphate + Glycerone phosphate <=> Sedoheptulose 1,7-bisphosphate. Sedoheptulose 1,7-bisphosphate <=> Glycerone phosphate + D-Erythrose 4-phosphate (R01829, EC 4.1.2.13). Catalysed by fructose-bisphosphate aldolase, class II: WESB_0440, WESB_2315, fbaA.
7,8-Dihydroneopterin 3'-triphosphate <=> 7,8-Dihydroneopterin. 7,8-Dihydroneopterin 3'-triphosphate + 3 H2O <=> 7,8-Dihydroneopterin + 3 Orthophosphate (R04620, EC 3.1.3.1). Catalysed by alkaline phosphatase: alp (WESB_2005).
Dihydropteroate <=> Dihydrofolate. ATP + Dihydropteroate + L-Glutamate <=> ADP + Orthophosphate + Dihydrofolate (R02237, EC 6.3.2.12, 6.3.2.17). Catalysed by dihydrofolate synthase / folylpolyglutamate synthase: folC (WESB_1928).
Dihydrofolate <=> Tetrahydrofolate. Tetrahydrofolate + NAD+ <=> Dihydrofolate + NADH + H+ (R00936, EC 1.5.1.3). Catalysed by dihydrofolate reductase: folA (WESB_1244).
Dihydrofolate <=> Tetrahydrofolate. Tetrahydrofolate + NADP+ <=> Dihydrofolate + NADPH + H+ (R00939, EC 1.5.1.3). Catalysed by dihydrofolate reductase: folA.
5'-Methylthioadenosine <=> 5-Methylthio-D-ribose. 5'-Methylthioadenosine + H2O <=> Adenine + 5-Methylthio-D-ribose (R01401, EC 3.2.2.9). Catalysed by adenosylhomocysteine nucleosidase: WESB_0997, WESB_1606, WESB_1608.
5-Methylthio-D-ribose <=> S-Methyl-5-thio-D-ribose 1-phosphate. ATP + 5-Methylthio-D-ribose <=> ADP + S-Methyl-5-thio-D-ribose 1-phosphate (R04143, EC 2.7.1.100). Catalysed by 5-methylthioribose kinase: mtnK (WESB_0023), mtnK1 (WESB_1263), WESB_1961.
5'-Methylthioadenosine <=> S-Methyl-5-thio-D-ribose 1-phosphate. 5'-Methylthioadenosine + Orthophosphate <=> Adenine + S-Methyl-5-thio-D-ribose 1-phosphate (R01402, EC 2.4.2.28). Catalysed by purine-nucleoside/S-methyl-5'-thioadenosine phosphorylase / adenosine deaminase: WESB_1169.
S-Methyl-5-thio-D-ribose 1-phosphate <=> S-Methyl-5-thio-D-ribulose 1-phosphate (R04420, EC 5.3.1.23). Catalysed by methylthioribose-1-phosphate isomerase: mtnA (WESB_0024), WESB_1616, WESB_1960.
L-2-Aminoadipate <=> 2-Oxoadipate. L-2-Aminoadipate + 2-Oxoglutarate <=> 2-Oxoadipate + L-Glutamate (R01939, EC 2.6.1.39). Catalysed by 2-aminoadipate transaminase: WESB_0172, WESB_1392.
N-(5'-Phospho-D-1'-ribulosylformimino)-5-amino-1-(5''-phospho-D-ribosyl)-4-imidazolecarboxamide <=> D-erythro-1-(Imidazol-4-yl)glycerol 3-phosphate. N-(5'-Phospho-D-1'-ribulosylformimino)-5-amino-1-(5''-phospho-D-ribosyl)-4-imidazolecarboxamide + L-Glutamine <=> D-erythro-1-(Imidazol-4-yl)glycerol 3-phosphate + 1-(5'-Phosphoribosyl)-5-amino-4-imidazolecarboxamide + L-Glutamate (R04558, EC 4.3.2.10). Catalysed by imidazole glycerol-phosphate synthase subunit HisF: WESB_0770.
3-(Imidazol-4-yl)-2-oxopropyl phosphate <=> L-Histidinol phosphate. L-Histidinol phosphate + 2-Oxoglutarate <=> 3-(Imidazol-4-yl)-2-oxopropyl phosphate + L-Glutamate (R03243, EC 2.6.1.9). Catalysed by histidinol-phosphate aminotransferase: hisC.
L-Histidinol phosphate <=> L-Histidinol. L-Histidinol phosphate + H2O <=> L-Histidinol + Orthophosphate (R03013, EC 3.1.3.15). Catalysed by histidinol-phosphatase (PHP family): WESB_2071, WESB_2215.
D-Glycerate <=> 2-Phospho-D-glycerate. D-Glycerate + ATP <=> 2-Phospho-D-glycerate + ADP (R08572, EC 2.7.1.165). Catalysed by glycerate 2-kinase: WESB_1936.
alpha-D-Glucose 6-phosphate <=> beta-D-Glucose 6-phosphate (R02739, EC 5.3.1.9). Catalysed by glucose-6-phosphate isomerase: pgi.
L-Glutamate <=> L-Glutamyl-tRNA(Glu). tRNA(Glu) + L-Glutamate + ATP <=> L-Glutamyl-tRNA(Glu) + Diphosphate + AMP (R05578, EC 6.1.1.24). Catalysed by nondiscriminating glutamyl-tRNA synthetase: gltX (WESB_1586).
Protoporphyrin <=> Heme. Protoporphyrin + Fe2+ <=> Heme + 2 H+ (R00310, EC 4.98.1.1). Catalysed by protoporphyrin/coproporphyrin ferrochelatase: hemH (WESB_1626).
2-Phosphoglycolate <=> Glycolate. 2-Phosphoglycolate + H2O <=> Glycolate + Orthophosphate (R01334, EC 3.1.3.18). Catalysed by phosphoglycolate phosphatase: WESB_0803, WESB_1237.
Glyoxylate + L-Glutamate <=> 2-Oxoglutarate + Glycine. Glycine + 2-Oxoglutarate <=> Glyoxylate + L-Glutamate (R00372, EC 2.6.1.-). Catalysed by 2-aminoadipate transaminase: WESB_0172, WESB_1392.
Glyoxylate <=> Glycine. L-Alanine + Glyoxylate <=> Pyruvate + Glycine (R00369, EC 2.6.1.-). Catalysed by 2-aminoadipate transaminase: WESB_0172, WESB_1392.
Uridine <=> alpha-D-Ribose 1-phosphate. Uridine + Orthophosphate <=> Uracil + alpha-D-Ribose 1-phosphate (R01876, EC 2.4.2.3). Catalysed by uridine phosphorylase: udp (WESB_0646), WESB_0647.
D-Ribose 1,5-bisphosphate <=> D-Ribulose 1,5-bisphosphate (R10555, EC 5.3.1.29). Catalysed by ribose 1,5-bisphosphate isomerase: gcn3 (WESB_1267).
D-Ribulose 1-phosphate <=> Glycerone phosphate. D-Ribulose 1-phosphate <=> Glycerone phosphate + Glycolaldehyde (R12696, EC 4.1.2.17). Catalysed by L-fuculose-phosphate aldolase: WESB_1301.
L-Tyrosine <=> Iminoglycine. L-Tyrosine + S-Adenosyl-L-methionine + Reduced acceptor <=> Iminoglycine + 4-Cresol + 5'-Deoxyadenosine + L-Methionine + Acceptor (R10246, EC 4.1.99.19). Catalysed by 2-iminoacetate synthase: thiH (WESB_0917).
beta-D-Glucuronoside <=> D-Glucuronate. H2O + beta-D-Glucuronoside <=> D-Glucuronate + Alcohol (R01478, EC 3.2.1.31). Catalysed by beta-glucuronidase: uidA (WESB_1778).
Xylitol <=> D-Xylulose. Xylitol + NAD+ <=> D-Xylulose + NADH + H+ (R01896, EC 1.1.1.14). Catalysed by L-iditol 2-dehydrogenase: WESB_1402, WESB_1793.
D-Xylulose <=> D-Xylulose 5-phosphate. ATP + D-Xylulose <=> ADP + D-Xylulose 5-phosphate (R01639, EC 2.7.1.17). Catalysed by xylulokinase: xylB (WESB_1394).
N-Succinyl-2-L-amino-6-oxoheptanedioate <=> N-Succinyl-LL-2,6-diaminoheptanedioate. N-Succinyl-LL-2,6-diaminoheptanedioate + 2-Oxoglutarate <=> N-Succinyl-2-L-amino-6-oxoheptanedioate + L-Glutamate (R04475, EC 2.6.1.17). Catalysed by acetylornithine/N-succinyldiaminopimelate aminotransferase: argD.
Adenosyl cobyrinate hexaamide <=> Adenosyl cobinamide. ATP + Adenosyl cobyrinate hexaamide + (R)-1-Aminopropan-2-ol <=> ADP + Orthophosphate + Adenosyl cobinamide (R07302, EC 6.3.1.10). Catalysed by adenosylcobinamide-phosphate synthase: cbiB (WESB_0858).
Adenosyl cobyrinate hexaamide <=> Adenosyl cobinamide phosphate. Adenosyl cobyrinate hexaamide + D-1-Aminopropan-2-ol O-phosphate + ATP <=> Adenosyl cobinamide phosphate + ADP + Orthophosphate (R06529, EC 6.3.1.10). Catalysed by adenosylcobinamide-phosphate synthase: cbiB.
N1-(5-Phospho-alpha-D-ribosyl)-5,6-dimethylbenzimidazole <=> alpha-Ribazole. N1-(5-Phospho-alpha-D-ribosyl)-5,6-dimethylbenzimidazole + H2O <=> alpha-Ribazole + Orthophosphate (R04594, EC 3.1.3.73). Catalysed by alpha-ribazole phosphatase: WESB_0857.
(GlcA)2 (GlcNAc)1 (S)1 <=> (GlcA)1 (GlcNAc)1 (S)1. G13040 + H2O <=> G09660 + D-Glucuronate (R07818, EC 3.2.1.31). Catalysed by beta-glucuronidase: uidA.
(3S)-3-Hydroxyadipyl-CoA <=> 3-Oxoadipyl-CoA. (3S)-3-Hydroxyadipyl-CoA + NAD+ <=> 3-Oxoadipyl-CoA + NADH + H+ (R06941, EC 1.1.1.157). Catalysed by 3-hydroxybutyryl-CoA dehydrogenase: WESB_2021.
Coproporphyrin III <=> Fe-coproporphyrin III. Fe-coproporphyrin III + 2 H+ <=> Coproporphyrin III + Fe2+ (R11329, EC 4.99.1.9). Catalysed by protoporphyrin/coproporphyrin ferrochelatase: hemH.
Nicotinate D-ribonucleotide <=> Deamino-NAD+. ATP + Nicotinate D-ribonucleotide <=> Diphosphate + Deamino-NAD+ (R03005, EC 2.7.7.1, 2.7.7.18). Catalysed by nicotinate-nucleotide adenylyltransferase: nadD (WESB_1328); HTH-type transcriptional regulator, transcriptional repressor of NAD biosynthesis genes: nadR (WESB_2568).
Deamino-NAD+ <=> NAD+. ATP + Deamino-NAD+ + L-Glutamine + H2O <=> AMP + Diphosphate + NAD+ + L-Glutamate (R00257, EC 6.3.5.1). Catalysed by NAD+ synthase (glutamine-hydrolysing): nadE (WESB_1361).
Oxaloacetate + Propanoyl-CoA <=> 2-Methylcitrate. 2-Methylcitrate + CoA <=> Propanoyl-CoA + Oxaloacetate + H2O (R00931, EC 2.3.3.5). Catalysed by 2-methylcitrate synthase: WESB_1658.
(Z)-But-2-ene-1,2,3-tricarboxylate <=> (2S,3R)-3-Hydroxybutane-1,2,3-tricarboxylate. (2S,3R)-3-Hydroxybutane-1,2,3-tricarboxylate <=> (Z)-But-2-ene-1,2,3-tricarboxylate + H2O (R04425, EC 4.2.1.99). Catalysed by aconitate hydratase A / 2-methylisocitrate dehydratase: WESB_1660.
Oxaloacetate <=> L-Aspartate. L-Aspartate + 2-Oxoglutarate <=> Oxaloacetate + L-Glutamate (R00355, EC 2.6.1.1). Catalysed by aspartate aminotransferase: WESB_1083.
Anthraniloyl-CoA <=> 2-Methylquinolin-4-ol. Anthraniloyl-CoA + 2 Malonyl-CoA <=> 2-Methylquinolin-4-ol + 3 CO2 + 3 CoA (R12049, EC 2.3.1.-). Catalysed by acyl carrier protein: WESB_1834.
Indoleglycerol phosphate <=> Indole. Indoleglycerol phosphate <=> Indole + D-Glyceraldehyde 3-phosphate (R02340, EC 4.2.1.20). Catalysed by tryptophan synthase beta chain: WESB_1400.
Fumarate <=> Succinate. Fumarate + Coenzyme M + Coenzyme B <=> Succinate + Coenzyme M 7-mercaptoheptanoylthreonine-phosphate heterodisulfide (R10660, EC 1.3.4.1). Catalysed by fumarate reductase (CoM/CoB) subunit A: WESB_1607; fumarate reductase (CoM/CoB) subunit B: WESB_1949.
Thiamin monophosphate <=> Thiamine. Thiamin monophosphate + H2O <=> Thiamine + Orthophosphate (R02135, EC 3.1.3.1, 3.1.3.100). Catalysed by alkaline phosphatase: alp; ribosome biogenesis GTPase / thiamine phosphate phosphatase: WESB_1570.
2-trans,6-trans-Farnesal <=> Farnesoic acid. 2-trans,6-trans-Farnesal + NAD+ + H2O <=> Farnesoic acid + NADH + H+ (R08146, EC 1.2.1.3). Catalysed by aldehyde dehydrogenase (NAD+): ywdH (WESB_1248).
5,6-Dihydrouracil <=> 3-Ureidopropionate. 5,6-Dihydrouracil + H2O <=> 3-Ureidopropionate (R02269, EC 3.5.2.2). Catalysed by dihydropyrimidinase: WESB_2051.
(R)-5,6-Dihydrothymine <=> (R)-3-Ureidoisobutyrate. (R)-5,6-Dihydrothymine + H2O <=> (R)-3-Ureidoisobutyrate (R03055, EC 3.5.2.2). Catalysed by dihydropyrimidinase: WESB_2051.
L-Glutamine <=> Carbamoyl phosphate. 2 ATP + L-Glutamine + HCO3- + H2O <=> 2 ADP + Orthophosphate + L-Glutamate + Carbamoyl phosphate (R00575, EC 6.3.5.5). Catalysed by carbamoyl-phosphate synthase large subunit: carB (WESB_1087); carbamoyl-phosphate synthase small subunit: carA (WESB_1088).
Carbamoyl phosphate <=> N-Carbamoyl-L-aspartate. Carbamoyl phosphate + L-Aspartate <=> Orthophosphate + N-Carbamoyl-L-aspartate (R01397, EC 2.1.3.2). Catalysed by aspartate carbamoyltransferase catalytic subunit: WESB_1330.
N-Carbamoyl-L-aspartate <=> (S)-Dihydroorotate. (S)-Dihydroorotate + H2O <=> N-Carbamoyl-L-aspartate (R01993, EC 3.5.2.3). Catalysed by dihydroorotase: WESB_1329.
(S)-Dihydroorotate <=> Orotate. (S)-Dihydroorotate + NAD+ <=> Orotate + H+ + NADH (R01869, EC 1.3.1.14). Catalysed by dihydroorotate dehydrogenase electron transfer subunit: pyrK (WESB_2414); dihydroorotate dehydrogenase (NAD+) catalytic subunit: pyrD (WESB_2415).
Orotidine 5'-phosphate <=> UMP. Orotidine 5'-phosphate <=> UMP + CO2 (R00965, EC 4.1.1.23). Catalysed by orotidine-5'-phosphate decarboxylase: WESB_2416.
S-Adenosyl-L-homocysteine <=> S-Ribosyl-L-homocysteine. S-Adenosyl-L-homocysteine + H2O <=> S-Ribosyl-L-homocysteine + Adenine (R00194, EC 3.2.2.9). Catalysed by adenosylhomocysteine nucleosidase: WESB_0997, WESB_1606, WESB_1608.
Ammonia <=> L-Glutamine. ATP + L-Glutamate + Ammonia <=> ADP + Orthophosphate + L-Glutamine (R00253, EC 6.3.1.2). Catalysed by glutamine synthetase: WESB_1521.
Indoleglycerol phosphate <=> L-Tryptophan. L-Serine + Indoleglycerol phosphate <=> L-Tryptophan + D-Glyceraldehyde 3-phosphate + H2O (R02722, EC 4.2.1.20). Catalysed by tryptophan synthase beta chain: WESB_1400.
L-Arginine <=> L-Ornithine + Urea. L-Arginine + H2O <=> L-Ornithine + Urea (R00551, EC 3.5.3.1). Catalysed by arginase: rocF (WESB_2122).
L-Aspartate <=> beta-Alanine. L-Aspartate <=> beta-Alanine + CO2 (R00489, EC 4.1.1.11). Catalysed by aspartate 1-decarboxylase: WESB_1518.
Propanoyl-CoA <=> Propenoyl-CoA. Electron-transferring flavoprotein + Propanoyl-CoA <=> Reduced electron-transferring flavoprotein + Propenoyl-CoA (R04432, EC 1.3.8.1). Catalysed by butyryl-CoA dehydrogenase: WESB_2382.
Ascorbate <=> L-Ascorbate 6-phosphate. Protein N(pi)-phospho-L-histidine + Ascorbate <=> Protein histidine + L-Ascorbate 6-phosphate (R07671, EC 2.7.1.194). Catalysed by ascorbate PTS system EIIA or EIIAB component: ptsN1 (WESB_2434); ascorbate PTS system EIIB component: WESB_0931, sgaB (WESB_2433), sgaB1 (WESB_2438); ascorbate PTS system EIIC component: WESB_2432, WESB_2437.
D-Galacturonate <=> D-Tagaturonate (R01983, EC 5.3.1.12). Catalysed by glucuronate isomerase: uxaC.
L-Serine <=> Pyruvate. L-Serine <=> Pyruvate + Ammonia (R00220, EC 4.3.1.17). Catalysed by L-serine dehydratase: WESB_1746, WESB_1747.
3-Aminopropanal <=> beta-Alanine. 3-Aminopropanal + NAD+ + H2O <=> beta-Alanine + NADH + H+ (R00904, EC 1.2.1.3). Catalysed by aldehyde dehydrogenase (NAD+): ywdH.
8-Amino-7-(carboxyamino)nonanoate <=> Dethiobiotin. 8-Amino-7-(carboxyamino)nonanoate + ATP <=> Dethiobiotin + ADP + Orthophosphate (R12934, EC 6.3.3.3). Catalysed by dethiobiotin synthetase: bioD.
UDP-2-acetamido-2-deoxy-alpha-D-ribo-hex-3-uluronate <=> UDP-2-acetamido-3-amino-2,3-dideoxy-alpha-D-glucuronate. UDP-2-acetamido-2-deoxy-alpha-D-ribo-hex-3-uluronate + L-Glutamate <=> UDP-2-acetamido-3-amino-2,3-dideoxy-alpha-D-glucuronate + 2-Oxoglutarate (R10141, EC 2.6.1.98). Catalysed by UDP-2-acetamido-2-deoxy-ribo-hexuluronate aminotransferase: WESB_0221.
1D-myo-Inositol 3-phosphate <=> myo-Inositol. 1D-myo-Inositol 3-phosphate + H2O <=> myo-Inositol + Orthophosphate (R01187, EC 3.1.3.25). Catalysed by myo-inositol-1(or 4)-monophosphatase: suhB (WESB_1797).
N4-Acetylaminobutanal <=> 4-Acetamidobutanoate. N4-Acetylaminobutanal + NAD+ + H2O <=> 4-Acetamidobutanoate + NADH + H+ (R05050, EC 1.2.1.3). Catalysed by aldehyde dehydrogenase (NAD+): ywdH.
L-Arginine <=> Guanidinoacetate. L-Arginine + Glycine <=> L-Ornithine + Guanidinoacetate (R00565, EC 2.1.4.1). Catalysed by glycine amidinotransferase: WESB_1480.
1-Acyl-sn-glycerol 3-phosphate <=> Phosphatidate. Phosphatidate + CoA <=> 1-Acyl-sn-glycerol 3-phosphate + Acyl-CoA (R02241, EC 2.3.1.51). Catalysed by 1-acyl-sn-glycerol-3-phosphate acyltransferase: WESB_0955.
2,5-Dioxopentanoate <=> 2-Oxoglutarate. 2,5-Dioxopentanoate + NADP+ + H2O <=> 2-Oxoglutarate + NADPH + H+ (R00264, EC 1.2.1.3). Catalysed by aldehyde dehydrogenase (NAD+): ywdH.
(S)-1-Pyrroline-5-carboxylate <=> L-Proline. L-Proline + NAD+ <=> (S)-1-Pyrroline-5-carboxylate + NADH + H+ (R01248, EC 1.5.1.2). Catalysed by pyrroline-5-carboxylate reductase: WESB_1527.
Prephenate <=> Phenylpyruvate. Prephenate <=> Phenylpyruvate + H2O + CO2 (R01373, EC 4.2.1.51). Catalysed by chorismate mutase / prephenate dehydratase: WESB_2418.
Phenylpyruvate <=> L-Phenylalanine. L-Phenylalanine + 2-Oxoglutarate <=> Phenylpyruvate + L-Glutamate (R00694, EC 2.6.1.1, 2.6.1.9). Catalysed by aspartate aminotransferase: WESB_1083; histidinol-phosphate aminotransferase: hisC.
alpha-D-Glucose 6-phosphate <=> D-Glucose 1-phosphate. D-Glucose 1-phosphate <=> alpha-D-Glucose 6-phosphate (R00959, EC 5.4.2.2). Catalysed by phosphoglucomutase: WESB_2585.
Phosphatidate <=> CDP-diacylglycerol. CTP + Phosphatidate <=> Diphosphate + CDP-diacylglycerol (R01799, EC 2.7.7.41). Catalysed by phosphatidate cytidylyltransferase: WESB_1825.
L-Arogenate <=> L-Phenylalanine. L-Arogenate <=> L-Phenylalanine + H2O + CO2 (R00691, EC 4.2.1.51). Catalysed by chorismate mutase / prephenate dehydratase: WESB_2418.
